# Cardiolipin Biosynthesis CL(18:2(9Z,12Z)/18:2(9Z,12Z)/20:1(13Z)/20:1(13Z)) (SMP0081932, PW082948)

Organism: Arabidopsis thaliana
Category: Metabolite Pathway / Metabolic

## Summary
Cardiolipin (CL) is an important component of the inner mitochondrial membrane, and it is essential for the optimal function of numerous enzymes that are involved in mitochondrial energy metabolism (Wikipedia). Cardiolipin biosynthesis occurs mainly in the mitochondria. All membrane-localized enzymes are coloured dark green in the image. First, dihydroxyacetone phosphate (or glycerone phosphate) from glycolysis is used by the chloroplastic enzyme glycerol-3-phosphate dehydrogenase [NAD(+)] to synthesize sn-glycerol 3-phosphate. Second, the mitochondrial enzyme glycerol-3-phosphate acyltransferase esterifies an acyl-group to the sn-1 position of sn-glycerol 3-phosphate to form 1-acyl-sn-glycerol 3-phosphate (lysophosphatidic acid or LPA). Third, the enzyme 1-acyl-sn-glycerol-3-phosphate acyltransferase converts LPA into phosphatidic acid (PA or 1,2-diacyl-sn-glycerol 3-phosphate) by esterifying an acyl-group to the sn-2 position of the glycerol backbone. PA is then transferred to the inner mitochondrial membrane to continue cardiolipin synthesis. Fourth, magnesium-dependent phosphatidate cytidylyltransferase catalyzes the conversion of PA into CDP-diacylglycerol. Fifth, CDP-diacylglycerol--glycerol-3-phosphate 3-phosphatidyltransferase synthesizes phosphatidylglycerophosphate (PGP). Sixth, phosphatidylglycerophosphatase and protein-tyrosine phosphatase dephosphorylates PGP to form phosphatidylglycerol (PG). Last, cardiolipin synthase catalyzes the synthesis of cardiolipin by transferring a phosphatidyl group from a second CDP-diacylglycerol to PG. It requires a divalent metal cation cofactor.

## Steps
1. NADH + Dihydroxyacetone phosphate + Hydrogen Ion => NAD + Glycerol 3-phosphate; catalyst: Glycerol-3-phosphate dehydrogenase [NAD(+)], chloroplastic (DHAPRD)
2. Linoleoyl-CoA + Glycerol 3-phosphate => Coenzyme A + LPA(18:2(9Z,12Z)/0:0); catalyst: glycerol-3-phosphate acyltransferase 1 (GPAT1)
3. Linoleoyl-CoA + LPA(18:2(9Z,12Z)/0:0) => Coenzyme A + PA(18:2(9Z,12Z)/18:2(9Z,12Z)); catalyst: 1-acyl-sn-glycerol-3-phosphate acyltransferase 3 (LPAT3)
4. Transport: PA(18:2(9Z,12Z)/18:2(9Z,12Z)) [Mitochondrial Outer Membrane] => PA(18:2(9Z,12Z)/18:2(9Z,12Z)) [Mitochondrial Inner Membrane]
5. Cytidine triphosphate + PA(18:2(9Z,12Z)/18:2(9Z,12Z)) => CDP-DG(18:2(9Z,12Z)/18:2(9Z,12Z)) + Pyrophosphate; catalyst: Phosphatidate cytidylyltransferase 1 (CDS1); EC 2.7.7.41
6. CDP-DG(18:2(9Z,12Z)/18:2(9Z,12Z)) + Glycerol 3-phosphate => Cytidine monophosphate + PGP(18:2(9Z,12Z)/18:2(9Z,12Z)); catalyst: CDP-diacylglycerol--glycerol-3-phosphate 3-phosphatidyltransferase 1, chloroplastic (PGP1); EC 2.7.8.5
7. Water + PGP(18:2(9Z,12Z)/18:2(9Z,12Z)) => Phosphate + PG(18:2(9Z,12Z)/18:2(9Z,12Z)); catalyst: Putative dual specificity protein phosphatase DSP8 (AT2G35680)
8. PG(18:2(9Z,12Z)/18:2(9Z,12Z)) + CDP-DG(20:1(13Z)/20:1(13Z)) => Cytidine monophosphate + CL(18:2(9Z,12Z)/18:2(9Z,12Z)/20:1(13Z)/20:1(13Z)); catalyst: Cardiolipin synthase (CMP-forming), mitochondrial (CLS)

## Linked pathways
Glycolysis via Dihydroxyacetone phosphate

## Proteins
Cardiolipin synthase (CMP-forming), mitochondrial (CLS, Q93YW7); Phosphatidate cytidylyltransferase 1 (CDS1, O04928); 1-acyl-sn-glycerol-3-phosphate acyltransferase 3 (LPAT3, Q9SYC8); Putative dual specificity protein phosphatase DSP8 (AT2G35680, Q9ZQP1); glycerol-3-phosphate acyltransferase 1 (GPAT1, Q9SHJ5); CDP-diacylglycerol--glycerol-3-phosphate 3-phosphatidyltransferase 1, chloroplastic (PGP1, O80952); Glycerol-3-phosphate dehydrogenase [NAD(+)] 1, chloroplastic (DHAPRD, Q9SCX9)

## Metabolites
CDP-DG(18:2(9Z,12Z)/18:2(9Z,12Z)); CDP-DG(20:1(13Z)/20:1(13Z)); CL(18:2(9Z,12Z)/18:2(9Z,12Z)/20:1(13Z)/20:1(13Z)); Coenzyme A; Cytidine monophosphate; Cytidine triphosphate; Dihydroxyacetone phosphate; Glycerol 3-phosphate; Hydrogen Ion; LPA(18:2(9Z,12Z)/0:0); Linoleoyl-CoA; NAD; NADH; PA(18:2(9Z,12Z)/18:2(9Z,12Z)); PG(18:2(9Z,12Z)/18:2(9Z,12Z)); PGP(18:2(9Z,12Z)/18:2(9Z,12Z)); Phosphate; Pyrophosphate; Water

## References
PMID 22409430, PMID 22303259, PMID 9628582, PMID 27862469, PMID 14593172, PMID 12897259, PMID 11130712, PMID 14993207, PMID 9085581, PMID 12068104, PMID 10617197